# Cardiolipin Biosynthesis CL(11:0/14:0/14:0/16:0) (SMP0258333)

Organism: Mus musculus
Category: Metabolite Pathway / Metabolic

## Description
Cardiolipin (CL) is an important component of the inner mitochondrial membrane where it constitutes about 20% of the total lipid composition. It is essential for the optimal function of numerous enzymes that are involved in mitochondrial energy metabolism (Wikipedia). Cardiolipin biosynthesis occurs mainly in the mitochondria, but there also exists an alternative synthesis route for CDP-diacylglycerol that takes place in the endoplasmic reticulum. This second route may supplement this pathway. All membrane-localized enzymes are coloured dark green in the image. First, dihydroxyacetone phosphate (or glycerone phosphate) from glycolysis is used by the cytosolic enzyme glycerol-3-phosphate dehydrogenase [NAD(+)] to synthesize sn-glycerol 3-phosphate. Second, the mitochondrial outer membrane enzyme glycerol-3-phosphate acyltransferase esterifies an acyl-group to the sn-1 position of sn-glycerol 3-phosphate to form 1-acyl-sn-glycerol 3-phosphate (lysophosphatidic acid or LPA). Third, the enzyme 1-acyl-sn-glycerol-3-phosphate acyltransferase converts LPA into phosphatidic acid (PA or 1,2-diacyl-sn-glycerol 3-phosphate) by esterifying an acyl-group to the sn-2 position of the glycerol backbone. PA is then transferred to the inner mitochondrial membrane to continue cardiolipin synthesis. Fourth, magnesium-dependent phosphatidate cytidylyltransferase catalyzes the conversion of PA into CDP-diacylglycerol. Fifth, CDP-diacylglycerol--glycerol-3-phosphate 3-phosphatidyltransferase synthesizes phosphatidylglycerophosphate (PGP). Sixth, phosphatidylglycerophosphatase and protein-tyrosine phosphatase dephosphorylates PGP to form phosphatidylglycerol (PG). Last, cardiolipin synthase catalyzes the synthesis of cardiolipin by transferring a phosphatidyl group from a second CDP-diacylglycerol to PG. It requires a divalent metal cation cofactor.

## References
PMID 3027100, PMID 3755721, PMID 3015943, PMID 1721057, PMID 16682971, PMID 16141072